One subsystem of Lactobacillus rhamnosus strain Lrh17 (Tjmoutinho/Lactobacillus), a genome-scale metabolic model of Lacticaseibacillus rhamnosus: 12 reactions and 15 genes.
The model file names no subsystems; reactions are grouped by the subsystem or pathway that their identifiers have in BiGG, VMH, KEGG or MetaCyc, so a group may be only a fragment of its pathway.

1. Succinate-semialdehyde:NADP+ oxidoreductase, EC 1.2.1.16, 1.2.1.79
   H2O + NADP + 4-Oxobutanoate => NADPH + Succinate + 2 H+  (cytosol)
   Genes: 47715_._165_._peg_._134 or 47715_._165_._peg_._135

2. N-Acetyl-L-aspartate amidohydrolase, EC 3.5.1.15
   H2O + N-Acetyl-L-aspartate <=> Acetate + L-Aspartate  (cytosol)
   Genes: 47715_._165_._peg_._320

3. L-Aspartate:2-oxoglutarate aminotransferase, EC 2.6.1.1
   2-Oxoglutarate + L-Aspartate <=> L-Glutamate + Oxaloacetate  (cytosol)
   Genes: 47715_._165_._peg_._1921 or 47715_._165_._peg_._2117 or 47715_._165_._peg_._2998

4. L-Glutamate:ammonia ligase (ADP-forming), EC 6.3.1.2
   ATP + NH3 + L-Glutamate => ADP + Phosphate + L-Glutamine + H+  (cytosol)
   Genes: 47715_._165_._peg_._2099

5. L-Glutamate:NADP+ oxidoreductase (transaminating), EC 1.4.1.13
   NADP + 2 L-Glutamate <=> NADPH + 2-Oxoglutarate + L-Glutamine + H+  (cytosol)
   Genes: 47715_._165_._peg_._2326 and 47715_._165_._peg_._2327

6. L-Glutamate:NADP+ oxidoreductase (deaminating), EC 1.4.1.3, 1.4.1.4
   H2O + NADP + L-Glutamate <=> NADPH + NH3 + 2-Oxoglutarate + H+  (cytosol)
   Genes: 47715_._165_._peg_._573

7. L-Citrulline:L-aspartate ligase (AMP-forming), EC 6.3.4.5
   ATP + L-Aspartate + Citrulline <=> PPi + AMP + 2 H+ + L-Argininosuccinate  (cytosol)
   Genes: 47715_._165_._peg_._266

8. 2-(Nomega-L-arginino)succinate arginine-lyase (fumarate-forming), EC 4.3.2.1
   L-Argininosuccinate <=> L-Arginine + Fumarate  (cytosol)
   Genes: 47715_._165_._peg_._265

9. L-Aspartate ammonia-lyase, EC 3.5.1.38, 4.3.1.1
   L-Aspartate <=> NH3 + Fumarate  (cytosol)
   Genes: 47715_._165_._peg_._2682

10. Succinate-semialdehyde:NAD+ oxidoreductase, EC 1.2.1.16, 1.2.1.24
   H2O + NAD + 4-Oxobutanoate => NADH + Succinate + 2 H+  (cytosol)
   Genes: 47715_._165_._peg_._134 or 47715_._165_._peg_._135

11. Carbon-dioxide:ammonia ligase (ADP-forming,carbamate-phosphorylating), EC 6.3.4.16, 6.3.4.16-
   H2O + 2 ATP + CO2 + NH3 <=> 2 ADP + Phosphate + 3 H+ + Carbamoylphosphate  (cytosol)
   Genes: 47715_._165_._peg_._349

12. L-Asparagine amidohydrolase, EC 3.5.1.1, 3.5.1.38
   H2O + L-Asparagine => NH3 + L-Aspartate  (cytosol)
   Genes: 47715_._165_._peg_._667

Subsystem: Alanine, aspartate and glutamate metabolism